One subsystem of Bifidobacterium_asteroides_PRL2011GF (mSoraya/microbial_interactions), a genome-scale metabolic model of Bifidobacterium asteroides PRL2011: 8 reactions and 7 genes.
The model file names no subsystems; reactions are grouped by the subsystem or pathway that their identifiers have in BiGG, VMH, KEGG or MetaCyc, so a group may be only a fragment of its pathway.

1. Oxoglutarate dehydrogenase (dihydrolipoamide S-succinyltransferase), EC 2.3.1.61
   CoA + S Succinyldihydrolipoamide => Succinyl-CoA + Dihydrolipoamide  (cytosol)

2. Succinyl-CoA synthetase (ADP-forming), EC 6.2.1.5
   ATP + CoA + Succinate <=> ADP + Phosphate + Succinyl-CoA  (cytosol)
   Genes: WP_015021811.1 and WP_015021812.1

3. Malate dehydrogenase, EC 1.1.1.37
   L-Malate + NAD+ <=> H+ + NADH + Oxaloacetate  (cytosol)
   Genes: WP_015021552.1 or WP_052108313.1

4. Citrate synthase, EC 2.3.3.3
   Acetyl-CoA + H2O + Oxaloacetate => Citrate + CoA + H+  (cytosol)
   Genes: WP_015022225.1

5. Aconitase, EC 4.2.1.3
   Citrate <=> Isocitrate  (cytosol)
   Genes: WP_015021640.1

6. Aconitase (half-reaction B, Isocitrate hydro-lyase), EC 4.2.1.3
   Cis-Aconitate + H2O <=> Isocitrate  (cytosol)
   Genes: WP_015021640.1

7. Isocitrate dehydrogenase (NADP), EC 1.1.1.42
   Isocitrate + NADP+ <=> 2-Oxoglutarate + CO2 + NADPH  (cytosol)
   Genes: WP_015021743.1

8. Aconitase (half-reaction A, Citrate hydro-lyase), EC 4.2.1.3
   Citrate <=> Cis-Aconitate + H2O  (cytosol)
   Genes: WP_015021640.1

Subsystem: Citric Acid Cycle